Pentose phosphate pathway in Pseudomonas fluorescens Q2 87
Subsystem of AGORA2 Pseudomonas fluorescens Q2 87, a genome-scale metabolic model of Pseudomonas fluorescens Q2 87, version 2.01. It holds 24 reactions and 21 genes.
Reactions are grouped by the subsystem they have in other AGORA2 strains.

1. Deoxyribokinase, EC 2.7.1.15
   ATP + 2-deoxy-D-ribose => 2-deoxy-D-ribose 5-phosphate(2-) + ADP + H+  (cytoplasm)
   Genes: PFLQ2_RS18580

2. Sedoheptulose 1,7-bisphosphate D-glyceraldehyde-3-phosphate-lyase, EC 4.1.2.13
   Sedoheptulose 1,7-bisphosphate <=> Dihydroxyacetone phosphate + D-Erythrose 4-phosphate  (cytoplasm)
   Genes: PFLQ2_RS25165

3. Transaldolase, EC 2.2.1.2
   Glyceraldehyde 3-phosphate + Sedoheptulose 7-phosphate <=> D-Erythrose 4-phosphate + D-Fructose 6-phosphate  (cytoplasm)
   Genes: 1038922.3.1919_41.peg

4. Transketolase, EC 2.2.1.1
   D-Erythrose 4-phosphate + D-xylulose 5-phosphate(2-) <=> D-Fructose 6-phosphate + Glyceraldehyde 3-phosphate  (cytoplasm)
   Genes: 1038922.3.2699_43.peg or 1038922.3.2700_44.peg or 1038922.3.5056_42.peg

5. Transketolase, EC 2.2.1.1
   alpha-D-Ribose 5-phosphate + D-xylulose 5-phosphate(2-) <=> Glyceraldehyde 3-phosphate + Sedoheptulose 7-phosphate  (cytoplasm)
   Genes: 1038922.3.2699_43.peg or 1038922.3.2700_44.peg or 1038922.3.5056_42.peg

6. beta-D-Glucose-6-phosphateNADP+ 1-oxoreductase, EC 1.1.1.49
   beta-D-glucose 6-phosphate + NADP+ <=> 6-phospho-D-glucono-1,5-lactone + H+ + NADPH  (cytoplasm)
   Genes: 1038922.3.1297_46.peg or 1038922.3.3052_46.peg

7. 6-Phosphogluconolactonase, EC 3.1.1.31
   6-phospho-D-glucono-1,5-lactone + H2O => 6-Phospho-D-gluconate + H+  (cytoplasm)
   Genes: 1038922.3.1298_31.peg

8. 6-phosphogluconate dehydratase, EC 4.2.1.12
   6-Phospho-D-gluconate => 2-Dehydro-3-deoxy-D-gluconate 6-phosphate + H2O  (cytoplasm)
   Genes: 1038922.3.1284_2.peg

9. 2-dehydro-3-deoxy-phosphogluconate aldolase, EC 4.1.2.14
   2-Dehydro-3-deoxy-D-gluconate 6-phosphate => Glyceraldehyde 3-phosphate + Pyruvate  (cytoplasm)

10. Phosphogluconate Dehydrogenase, EC 1.1.1.351, 1.1.1.44
   6-Phospho-D-gluconate + NADP+ => CO2 + NADPH + D-ribulose 5-phosphate(2-)  (cytoplasm)
   Genes: 1038922.3.3053_18.peg

11. Ribulose 5-Phosphate 3-Epimerase, EC 5.1.3.1
   D-ribulose 5-phosphate(2-) <=> D-xylulose 5-phosphate(2-)  (cytoplasm)
   Genes: PFLQ2_RS24485

12. Ribose-5-Phosphate Isomerase, EC 5.3.1.6
   alpha-D-Ribose 5-phosphate <=> D-ribulose 5-phosphate(2-)  (cytoplasm)
   Genes: 1038922.3.47_39.peg

13. glucose 6-phosphate dehydrogenase
   D-Glucose 6-phosphate + NADP+ => 6-phospho-D-glucono-1,5-lactone + H+ + NADPH  (cytoplasm)
   Genes: 1038922.3.1297_46.peg or 1038922.3.3052_46.peg

14. Glucose dehydrogenase (ubiquinone-8 as acceptor), periplasmatic
   D-glucose [periplasm] + H2O [periplasm] + Ubiquinone-8 [cytoplasm] => D-gluconate [periplasm] + H+ [periplasm] + Ubiquinol-8 [cytoplasm]

15. beta-D-Glucose:NAD+ 1-oxoreductase, EC 1.1.1.47
   beta D-glucose + NAD+ <=> Gluconolactone + H+ + NADH  (cytoplasm)
   Genes: 1038922.3.3288_16.peg or 1038922.3.3862_16.peg

16. D-Glucono-1,5-lactone lactonohydrolase, EC 3.1.1.17
   Gluconolactone + H2O <=> D-gluconate + H+  (cytoplasm)
   Genes: PFLQ2_RS18110 or PFLQ2_RS17325

17. gluconokinase, EC 2.7.1.12
   ATP + D-gluconate => 6-Phospho-D-gluconate + ADP + H+  (cytoplasm)
   Genes: PFLQ2_RS07260

18. beta-D-Glucose:NADP+ 1-oxoreductase, EC 1.1.1.47
   beta D-glucose + NADP+ <=> Gluconolactone + H+ + NADPH  (cytoplasm)
   Genes: 1038922.3.3288_16.peg or 1038922.3.3862_16.peg

19. beta-D-Glucose:quinone 1-oxoreductase (menaquinone), irreversible
   beta D-glucose + Menaquinone 8 => Gluconolactone + Menaquinol 8  (cytoplasm)
   Genes: 1038922.3.4503_17.peg

20. beta-D-Glucose:quinone 1-oxoreductase (ubiquinone), irreversible
   beta D-glucose + Ubiquinone-8 => Gluconolactone + Ubiquinol-8  (cytoplasm)
   Genes: 1038922.3.4503_17.peg

21. Ribokinase, EC 2.7.1.15
   ATP + D-ribose => ADP + H+ + alpha-D-Ribose 5-phosphate  (cytoplasm)
   Genes: PFLQ2_RS18580

22. Phosphoribosylpyrophosphate Synthetase, EC 2.7.6.1
   ATP + alpha-D-Ribose 5-phosphate <=> AMP + H+ + 5-Phospho-alpha-D-ribose 1-diphosphate  (cytoplasm)
   Genes: PFLQ2_RS05305

23. L-ribulokinase (L-ribulose), EC 2.7.1.16
   ATP + L-Ribulose => ADP + H+ + L-Ribulose 5-phosphate  (cytoplasm)

24. Xylulokinase, EC 2.7.1.17
   ATP + D-xylulose => ADP + H+ + D-xylulose 5-phosphate(2-)  (cytoplasm)
   Genes: PFLQ2_RS15270

Genes: PFLQ2_RS18580, 1038922.3.1284_2.peg, PFLQ2_RS25165, PFLQ2_RS18110, PFLQ2_RS17325, 1038922.3.1297_46.peg, 1038922.3.3052_46.peg, 1038922.3.3053_18.peg, PFLQ2_RS07260, 1038922.3.3288_16.peg, 1038922.3.3862_16.peg, 1038922.3.4503_17.peg, 1038922.3.1298_31.peg, PFLQ2_RS05305, PFLQ2_RS24485, 1038922.3.47_39.peg, 1038922.3.1919_41.peg, 1038922.3.2699_43.peg, 1038922.3.2700_44.peg, 1038922.3.5056_42.peg, PFLQ2_RS15270